Pathway: Glycerolipid metabolism - Bordetella pertussis 18323
KEGG pathway bper00561
Organism: Bordetella pertussis 18323 (Prokaryotes > Bacteria > Betaproteobacteria > Bordetella)
The steps and any description are KEGG's general ones. This genome's genes are matched to them by orthology.
Class: Metabolism > Lipid metabolism

## Reactions
  1-Acyl-sn-glycerol 3-phosphate => Phosphatidate. Phosphatidate + CoA <=> 1-Acyl-sn-glycerol 3-phosphate + Acyl-CoA (R02241, EC 2.3.1.51). Catalysed by 1-acyl-sn-glycerol-3-phosphate acyltransferase: BN118_0060, BN118_0324.
  Glycerol => sn-Glycerol 3-phosphate. ATP + Glycerol <=> ADP + sn-Glycerol 3-phosphate (R00847, EC 2.7.1.30). Catalysed by glycerol kinase: glpK (BN118_0036).
  Acyl phosphate + sn-Glycerol 3-phosphate => 1-Acyl-sn-glycerol 3-phosphate. Acyl phosphate + sn-Glycerol 3-phosphate <=> 1-Acyl-sn-glycerol 3-phosphate + Orthophosphate (R12241, EC 2.3.1.275). Catalysed by acyl phosphate:glycerol-3-phosphate acyltransferase: BN118_2142.
  1,2-Diacyl-sn-glycerol => Phosphatidate. ATP + 1,2-Diacyl-sn-glycerol <=> ADP + Phosphatidate (R02240, EC 2.7.1.107). Catalysed by diacylglycerol kinase (ATP): dgkA (BN118_0884).
  1,2-Diacyl-sn-glycerol => 1,2-Diacyl-3-alpha-D-glucosyl-sn-glycerol. UDP-glucose + 1,2-Diacyl-sn-glycerol <=> UDP + 1,2-Diacyl-3-alpha-D-glucosyl-sn-glycerol (R10850, EC 2.4.1.337). Catalysed by 1,2-diacylglycerol 3-alpha-glucosyltransferase/glucuronosyltransferase: BN118_3207.
  D-Glyceraldehyde <=> D-Glycerate. D-Glyceraldehyde + NAD+ + H2O <=> D-Glycerate + NADH + H+ (R01752, EC 1.2.1.3). Catalysed by aldehyde dehydrogenase (NAD+): BN118_0437.
  D-Glycerate => 2-Phospho-D-glycerate. D-Glycerate + ATP <=> 2-Phospho-D-glycerate + ADP (R08572, EC 2.7.1.165). Catalysed by glycerate 2-kinase: garK (BN118_0094).
  Acyl-[acyl-carrier protein] => Acyl phosphate. Acyl-[acyl-carrier protein] + Orthophosphate <=> Acyl phosphate + Acyl-carrier protein (R12240, EC 2.3.1.274). Catalysed by phosphate acyltransferase: BN118_2651.
